Monobactam biosynthesis - Stenotrophomonas maltophilia D457
KEGG pathway smz00261
Organism: Stenotrophomonas maltophilia D457 (Prokaryotes > Bacteria > other Gammaproteobacteria > Stenotrophomonas)
Genes are placed on KEGG's reference pathway by orthology. The organism may not use every step.
Class: Metabolism > Biosynthesis of other secondary metabolites

Monobactams are beta-lactam antibiotics containing a monocyclic beta-lactam nucleus, which is structurally different from penicillin and cephalosporin core structures with another fused ring. This diagram shows biosynthesis of nocardicin A, a naturally occurring monobactam, via the pentapeptide formed by condensation of L-4-hydroxyphenylglycine (L-pHPG), L-arginine and L-serine. Other naturally occurring monobactams are also shown but the biosynthetic pathway is not yet fully characterized. Sulfazecin and other 3-aminomonobactamic acid derivatives are derived from serine or threonine, and tabtoxinine-beta-lactam is a phytotoxin. Aztreonam, a synthetic monobactam originally isolated as SQ 26,180 from Chromobacterium violaceum, is the first clinically used monobactam.

Reactions:
* L-Aspartate => 4-Phospho-L-aspartate. ATP + L-Aspartate <=> ADP + 4-Phospho-L-aspartate (R00480, EC 2.7.2.4). Catalysed by bifunctional aspartokinase / homoserine dehydrogenase 1: thrA (SMD_1939); bifunctional diaminopimelate decarboxylase / aspartate kinase: lysA (SMD_1089).
* Pyruvate + L-Aspartate 4-semialdehyde => (2S,4S)-4-Hydroxy-2,3,4,5-tetrahydrodipicolinate. L-Aspartate 4-semialdehyde + Pyruvate <=> (2S,4S)-4-Hydroxy-2,3,4,5-tetrahydrodipicolinate + H2O (R10147, EC 4.3.3.7). Catalysed by 4-hydroxy-tetrahydrodipicolinate synthase: dapA (SMD_1709).
* (2S,4S)-4-Hydroxy-2,3,4,5-tetrahydrodipicolinate => 2,3,4,5-Tetrahydrodipicolinate. 2,3,4,5-Tetrahydrodipicolinate + NAD+ + H2O <=> (2S,4S)-4-Hydroxy-2,3,4,5-tetrahydrodipicolinate + NADH + H+ (R04198, EC 1.17.1.8). Catalysed by 4-hydroxy-tetrahydrodipicolinate reductase: dapB (SMD_1998).
* (2S,4S)-4-Hydroxy-2,3,4,5-tetrahydrodipicolinate => 2,3,4,5-Tetrahydrodipicolinate. 2,3,4,5-Tetrahydrodipicolinate + NADP+ + H2O <=> (2S,4S)-4-Hydroxy-2,3,4,5-tetrahydrodipicolinate + NADPH + H+ (R04199, EC 1.17.1.8). Catalysed by 4-hydroxy-tetrahydrodipicolinate reductase: dapB.

Other genes on the map:
* asd (SMD_3003): Aspartate-semialdehyde dehydrogenase [K00133; EC 1.2.1.11]
